Model Exported from COBRA Toolbox (hongzhonglu/yeast_GEM_multi_omics_analysis): Propanoate metabolism
Organism: Saccharomyces cerevisiae S288C
4 reactions and 3 genes.

- H2O + oxaloacetate + propionyl-CoA => 2-methylcitrate + CoA + H+ in the cytoplasm. 2-methylcitrate synthase, encoded by CIT3.
- 2-methylcitrate <=> (2S,3R)-3-hydroxybutane-1,2,3-tricarboxylic acid in the cytoplasm. aconitase, encoded by PDH1.
- (2S,3R)-3-hydroxybutane-1,2,3-tricarboxylic acid => pyruvate + succinate in the cytoplasm. methylisocitrate lyase, encoded by ICL2.
- dihydroxyacetone phosphate => methylglyoxal + phosphate in the cytoplasm. methylglyoxal synthase, no gene assigned.